model_spneumoniaeR6 (BioSystemsUM/biomeneco): Valine, leucine and isoleucine degradation
Organism: an organism or community that the file does not name
6 reactions and 3 genes.

reaction | equation | compartment | EC | gene rule | PMID
R00238_C3_cytop: 2Acetyl-CoA=>CoA+Acetoacetyl-CoA | 2 Acetyl-CoA → CoA + Acetoacetyl-CoA | cytoplasmic | 2.3.1.9 | - | -
R01978_C3_cytop: Acetyl-CoA+H2O+Acetoacetyl-CoA=>(S)-3-Hydroxy-3-methylglutaryl-CoA+CoA | H2O + Acetyl-CoA + Acetoacetyl-CoA → (S)-3-Hydroxy-3-methylglutaryl-CoA + CoA | cytoplasmic | 2.3.3.10 | mvaS | -
R02199_C3_cytop: (S)-3-Methyl-2-oxopentanoicacid+L-Glutamate=>L-Isoleucine+2-Oxoglutarate | (S)-3-Methyl-2-oxopentanoic acid + L-Glutamate → 2-Oxoglutarate + L-Isoleucine | cytoplasmic | 2.6.1.42 | ilvE | -
R01090_C3_cytop: 4-Methyl-2-oxopentanoate+L-Glutamate=>L-Leucine+2-Oxoglutarate | 4-Methyl-2-oxopentanoate + L-Glutamate → 2-Oxoglutarate + L-Leucine | cytoplasmic | 2.6.1.42, 2.6.1.6 | ilvE | -
R01214_C3_cytop: 3-Methyl-2-oxobutanoicacid+L-Glutamate=>L-Valine+2-Oxoglutarate | 3-Methyl-2-oxobutanoic acid + L-Glutamate → L-Valine + 2-Oxoglutarate | cytoplasmic | 2.6.1.42, 2.6.1.6 | ilvE | -
R07618_C3_cytop: EnzymeN6-(dihydrolipoyl)lysine+NAD+<=>EnzymeN6-(lipoyl)lysine+NADH+H+ | Enzyme N6-(dihydrolipoyl)lysine + NAD+ ⇌ NADH + H+ + Enzyme N6-(lipoyl)lysine | cytoplasmic | 1.8.1.4 | acoL | -